Cardiolipin Biosynthesis CL(i-14:0/a-13:0/a-25:0/i-16:0)[rac] (SMP0409466)

Organism: Mus musculus
Category: Metabolite Pathway / Metabolic

Summary
Cardiolipin (CL) is an important component of the inner mitochondrial membrane where it constitutes about 20% of the total lipid composition. It is essential for the optimal function of numerous enzymes that are involved in mitochondrial energy metabolism (Wikipedia). Cardiolipin biosynthesis occurs mainly in the mitochondria, but there also exists an alternative synthesis route for CDP-diacylglycerol that takes place in the endoplasmic reticulum. This second route may supplement this pathway. All membrane-localized enzymes are coloured dark green in the image. First, dihydroxyacetone phosphate (or glycerone phosphate) from glycolysis is used by the cytosolic enzyme glycerol-3-phosphate dehydrogenase [NAD(+)] to synthesize sn-glycerol 3-phosphate. Second, the mitochondrial outer membrane enzyme glycerol-3-phosphate acyltransferase esterifies an acyl-group to the sn-1 position of sn-glycerol 3-phosphate to form 1-acyl-sn-glycerol 3-phosphate (lysophosphatidic acid or LPA). Third, the enzyme 1-acyl-sn-glycerol-3-phosphate acyltransferase converts LPA into phosphatidic acid (PA or 1,2-diacyl-sn-glycerol 3-phosphate) by esterifying an acyl-group to the sn-2 position of the glycerol backbone. PA is then transferred to the inner mitochondrial membrane to continue cardiolipin synthesis. Fourth, magnesium-dependent phosphatidate cytidylyltransferase catalyzes the conversion of PA into CDP-diacylglycerol. Fifth, CDP-diacylglycerol--glycerol-3-phosphate 3-phosphatidyltransferase synthesizes phosphatidylglycerophosphate (PGP). Sixth, phosphatidylglycerophosphatase and protein-tyrosine phosphatase dephosphorylates PGP to form phosphatidylglycerol (PG). Last, cardiolipin synthase catalyzes the synthesis of cardiolipin by transferring a phosphatidyl group from a second CDP-diacylglycerol to PG. It requires a divalent metal cation cofactor.

References
PMID 3027100, PMID 3755721, PMID 3015943, PMID 1721057, PMID 16682971, PMID 16141072